EMBL GEMs Caulobacter crescentus CB15: Central Metabolism
Organism: Caulobacter crescentus CB15
3 reactions and 6 genes.
The model file names no subsystems; reactions are grouped by the subsystem or pathway that their identifiers have in BiGG, VMH, KEGG or MetaCyc, so a group may be only a fragment of its pathway.

reaction | equation | compartment | EC | gene rule | PMID
Inositol 2-dehydrogenase | Myo-Inositol + NAD+ → H+ + NADH + 2-Inosose | cytosol | 1.1.1.18 | NP_420039.1 or NP_420109.1 | -
3-oxoacid CoA-transferase (Succinyl-CoA: acetoacetate) | Acetoacetate + Succinyl-CoA → Acetoacetyl-CoA + Succinate | cytosol | 2.8.3.5 | NP_419025.1 or NP_421209.1 or (NP_419025.1 and NP_419026.1) or (NP_419025.1 and NP_421209.1) | -
Pyruvate,phosphate dikinase. | ATP + Phosphate + Pyruvate → AMP + H+ + Phosphoenolpyruvate + Diphosphate | cytosol | 2.7.9.1 | NP_420283.1 | -

Genes: NP_420039.1, NP_420109.1, NP_419025.1, NP_421209.1, NP_419026.1, NP_420283.1